Folate transport and metabolism - Streptococcus agalactiae GD201008-001 (serotype Ia)
KEGG pathway sgc04981
Organism: Streptococcus agalactiae GD201008-001 (serotype Ia) (Prokaryotes > Bacteria > Bacilli > Streptococcus)
Projected from a reference pathway through KEGG orthologs, so not all of it need apply to this organism.
Class: Organismal Systems > Digestive system

[Genes]
- folA (A964_1228): dihydrofolate reductase [K00287; EC 1.5.1.3]
- mmuM (A964_1219): homocysteine methyltransferase [K00547; EC 2.1.1.10]
- thyA (A964_1229): thymidylate synthase [K00560; EC 2.1.1.45]
- glyA (A964_1046): serine hydroxymethyltransferase [K00600; EC 2.1.2.1]
- A964_0409: 5-formyltetrahydrofolate cyclo-ligase family protein [K01934; EC 6.3.3.2]
